ModelinRefCondition_lipidAds_c (bgoli/cbmpy-dev): genome-scale metabolic model of an organism or community that the file does not name
File ModelinRefCondition_lipidAds_c.xml in the GitHub repository bgoli/cbmpy-dev.
Model "FAMESynFBAModel_5a03c09ddb57799ed03435916b9114e0" (cbmpy_fbc_model) generated with CBMPy (0.7.3.346) on Sun, 09 Oct 2016 21:56:45.

The model has 905 reactions, 817 metabolites and 0 genes. Metabolites by compartment: cytosol 696, periplasm 59, extracellular space 52, thylakoid lumen 10.
The model file names no subsystems; reactions are grouped by the subsystem or pathway that their identifiers have in BiGG, VMH, KEGG or MetaCyc, so a group may be only a fragment of its pathway.

Subsystems (reactions, genes):
- Cell Envelope Biosynthesis: 70, 0
- Cofactor and Prosthetic Group Biosynthesis: 67, 0
- Exchange and demand reactions: 61, 0
- Reactions with no subsystem: 47, 0
- Transport, Outer Membrane Porin: 44, 0
- Nucleotide Salvage Pathway: 40, 0
- Transport: 35, 0
- Arginine and proline metabolism: 34, 0
- Fatty acid biosynthesis: 30, 0
- Glycerophospholipid metabolism: 24, 0
- Transport, Inner Membrane: 23, 0
- Galactolipids metabolism: 23, 0
- Glycolysis / Gluconeogenesis: 22, 0
- Alternate Carbon Metabolism: 19, 0
- Tyrosine, Tryptophan, and Phenylalanine Metabolism: 19, 0
- tRNA charging: 19, 0
- Porphyrin and chlorophyll metabolism: 19, 0
- Purine and Pyrimidine Biosynthesis: 17, 0
- Oxidative Phosphorylation: 16, 0
- Valine, leucine, and isoleucine metabolism: 14, 0
- Carotenoid biosynthesis: 13, 0
- Pentose phosphate pathway: 12, 0
- Folate Metabolism: 12, 0
- Photosynthesis: 11, 0
- Inorganic Ion Transport and Metabolism: 11, 0
- Sulfolipid Biosynthesis: 10, 0
- Histidine metabolism: 10, 0
- Threonine and Lysine Metabolism: 10, 0
- Citric Acid Cycle: 7, 0
- Ubiquinone and other pterpenoids biosynthesis: 7, 0
- Alanine and Aspartate Metabolism: 6, 0
- Cysteine Metabolism: 6, 0
- Glutamate metabolism: 6, 0
- Lipopolysaccharide Biosynthesis / Recycling: 5, 0
- Pyruvate metabolism: 5, 0
- Glyoxylate and dicarboxylate metabolism: 5, 0
- Nitrogen metabolism: 5, 0
- Methionine Metabolism: 5, 0
- Vitamins and Cofactor Biosynthesis: 4, 0
- Riboflavin metabolism: 3, 0
- Starch and sucrose metabolism: 3, 0
- Fructose and mannose metabolism: 3, 0
- Terpenoid backbone biosynthesis: 3, 0
- Methylglyoxal Metabolism: 3, 0
- Anaplerotic Reactions: 3, 0
- Membrane Lipid Metabolism: 3, 0
- Peptidoglycan biosynthesis: 2, 0
- Vitamin B6 metabolism: 2, 0
- Butanoate metabolism: 2, 0
- Glyoxylate Metabolism: 2, 0
- Cofactor biosynthesis: Vitamin B12: 2, 0
- Heme Degradation: 2, 0
- PHB byosynthesis: 2, 0
- Nucleotides: 2, 0
- cyanophycin metabolism: 2, 0
- Central Metabolism: 2, 0
- Steroid biosynthesis: 2, 0
- Purine metabolism: 2, 0
- NAD Metabolism: 2, 0
- Pyrimidine metabolism: 2, 0
- Gluconeogenesis: 2, 0
- Glycine, serine, alanine, and threonine metabolism: 2, 0
- Polyprenyl Metabolism: 2, 0
- Glycogen and sucrose metabolism: 2, 0
- Tyrosine metabolism: 2, 0
- Folate biosynthesis: 2, 0
- Galactose metabolism: 2, 0
- Glutathione metabolism: 2, 0
- Glycine and Serine Metabolism: 2, 0
- Purine synthesis: 2, 0
- Transport: Thylakoid Membrane: 2, 0
- Nucleotide Metabolism: 1, 0
- Tetrahydrobiopterin: 1, 0
- ROS Detoxification: 1, 0
- Respiration: 1, 0
- Carbon fixation: 1, 0
- TCA cycle: 1, 0
- Amino Acid Metabolism: 1, 0
- Sulfur Cysteine and methionine metabolism: 1, 0
- Sterol Metabolism: 1, 0
- beta-Alanine metabolism: 1, 0
- Pyridoxine Metabolism: 1, 0
- Hydrogen production: 1, 0
- Phenylalanine metabolism: 1, 0
- Transport, Outer Membrane: 1, 0
- Cholesterol metabolism: 1, 0
- Thiamin Biosynthesis: 1, 0
- Thiamine metabolism: 1, 0
- CoA Biosynthesis: 1, 0
- Transport, extracellular: 1, 0
- Urea cycle/amino group metabolism: 1, 0
- Calvin cycle/Pentose phosphate pathway: 1, 0
- Biomass and maintenance functions: 1, 0
- IMP Biosynthesis: 1, 0
- Transport, ABC system: 1, 0
- Vitamin B12 metabolism: 1, 0
- COA SYNTHESIS: 1, 0
- Tryptophan metabolism: 1, 0
- Peptidoglycan Metabolism: 1, 0
- Cofactor and Prosthetic Group Biosynthesis, Porphyrin and Chlorophyll Metabolism: 1, 0
- Heme synthesis: 1, 0
- Inositol phosphate metabolism: 1, 0
- Terpenoid Biosynthesis: 1, 0
- Phenylalanine, tyrosine and tryptophan biosynthesis: 1, 0
- Glycerolipid metabolism: 1, 0
- Phylloquinone biosynthesis: 1, 0
- Glycine, serine and threonine metabolism: 1, 0
- Methionine and cysteine metabolism: 1, 0
- UREA CYCLE: 1, 0
- Photorespiration/Glyoxylate Degredation: 1, 0
- Aminosugar metabolism: 1, 0
- Carbohydrate Metabolism: 1, 0

Biomass reaction BiomassLipid: 0.13211 Digalactosyl-diacylglycerol(n-C16) + 0.009757 Digalactosyl-diacylglycerol(n-C16_1) + 0.00226 Digalactosyl-diacylglycerol(n-C18_0) + 0.002953 Digalactosyl-diacylglycerol(n-C18_1) + 0.002953 Digalactosyl-diacylglycerol(n-C18_1) + 0.033727 Digalactosyl-diacylglycerol(n-C18_2) + 0.073361 Digalactosyl-diacylglycerol(n-C18_3) + 0.000963 Digalactosyl-diacylglycerol(n-C18_3) + 0.00398 Digalactosyl-diacylglycerol(n-C18_4) + 0.192938 1,2-Diacyl-3-beta-D-galactosyl-sn-glycerol (n-C16) + 0.01123 1,2-Diacyl-3-beta-D-galactosyl-sn-glycerol (n-C16_1) + 0.000497 1,2-Diacyl-3-beta-D-galactosyl-sn-glycerol (n-C18_0) + 0.004602 1,2-Diacyl-3-beta-D-galactosyl-sn-glycerol (n-C18_1) + 0.004602 1,2-Diacyl-3-beta-D-galactosyl-sn-glycerol (n-C18_1) + 0.061434 1,2-Diacyl-3-beta-D-galactosyl-sn-glycerol (n-C18_2) + 0.091587 1,2-Diacyl-3-beta-D-galactosyl-sn-glycerol (n-C18_3) + 0.00046 1,2-Diacyl-3-beta-D-galactosyl-sn-glycerol (n-C18_3) + 0.002761 1,2-Diacyl-3-beta-D-galactosyl-sn-glycerol (n-C18_4) + 0.05087 Phosphatidylglycerol (dihexadecanoyl, n-C16_0) + 0.000867 Phosphatidylglycerol (dihexadec-9-enoyl, n-C16_1) + 0.001744 Phosphatidylglycerol (dioctadecanoyl, n-C18_0) + 0.003246 Phosphatidylglycerol (dioctadec-9-enoyl, n-C18_1) + 0.003246 Phosphatidylglycerol (dioctadec-enoyl, n-C18_1) + 0.032967 Phosphatidylglycerol (dioctadec-9-12-dienoyl, n-C18_2) + 6e-06 Phosphatidylglycerol (dioctadec-6-9-12-trienoyl, n-C18_3) + 0.008236 Phosphatidylglycerol (dioctadec-9-12-15-trienoyl, n-C18_3) + 6e-06 Phosphatidylglycerol (dioctadec-6-9-12-15-tetraenoyl, n-C18_4) + 0.151958 Sulfoquinovosyldiacylglycerol (n-C16_0) + 0.017555 Sulfoquinovosyldiacylglycerol (n-C16_1) + 0.003336 Sulfoquinovosyldiacylglycerol (n-C18_0) + 0.01952 Sulfoquinovosyldiacylglycerol (n-C18_1) + 0.01952 Sulfoquinovosyldiacylglycerol (n-C18_1) + 0.051887 Sulfoquinovosyldiacylglycerol (n-C18_2) + 0.001606 Sulfoquinovosyldiacylglycerol (n-C18_3) + 0.002224 Sulfoquinovosyldiacylglycerol (n-C18_3) + 6e-06 Sulfoquinovosyldiacylglycerol (n-C18_4) => Biomass Lipid

Biomass reaction BiomassProtein: 0.0849442 L-Alanine + 0.050423 L-Arginine + 0.0405602 L-Asparagine + 0.050323 L-Aspartate + 0.00996374 L-Cysteine + 0.0556556 L-Glutamine + 0.0605881 L-Glutamate + 0.0738726 Glycine + 0.018619 L-Histidine + 0.0628011 L-Isoleucine + 0.114131 L-Leucine + 0.0418688 L-Lysine + 0.0196255 L-Methionine + 0.040158 L-Phenylalanine + 0.0513274 L-Proline + 0.0580707 L-Serine + 0.0549512 L-Threonine + 0.0154991 L-Tryptophan + 0.0291865 L-Tyrosine + 0.0674315 L-Valine + 4.32 ATP + 4.32 H2O => 4.32 ADP + 4.32 Phosphate + 4.32 H+ + Biomass Protein